Fatty acid elongation in Lactococcus lactis subsp. cremoris (strain MG1363)
Subsystem of Path2Models BMID000000141511, a genome-scale metabolic model of Lactococcus lactis subsp. cremoris (strain MG1363). It holds 2 reactions and 2 genes.
The model assigns no subsystems; reactions are grouped by the KEGG pathway of their KEGG reaction, so a group may be only a fragment of its pathway. Arrows are two-way because the pipeline did not curate directions.

- CoA + 3-oxohexanoyl-CoA ⇌ acetyl-CoA(4-) + butanoyl-CoA in the intracellular. butanoyl-CoA:acetyl-CoA C-butanoyltransferase (EC 2.3.1.155, 2.3.1.16, 2.3.1.9), encoded by llmg_0930.
- H2O + palmitoyl-CoA ⇌ H(+) + palmitate + CoA in the intracellular. Palmitoyl-CoA hydrolase (EC 3.1.2.2, 3.1.2.22), encoded by llmg_1965.

Genes: llmg_0930, llmg_1965